Microbial metabolism in diverse environments - Cycloclasticus sp. P1 (part 2 of 2)
KEGG pathway cyq01120
Organism: Cycloclasticus sp. P1 (Prokaryotes > Bacteria > other Gammaproteobacteria > Cycloclasticus)
Projected from a reference pathway through KEGG orthologs, so not all of it need apply to this organism.

## Further reactions
2-Oxoglutarate <=> Succinyl-CoA. 2-Oxoglutarate + CoA + NAD+ <=> Succinyl-CoA + CO2 + NADH + H+ (R08549, EC 1.2.1.105). Catalysed by 2-oxoglutarate dehydrogenase E1 component: sucA (Q91_1419); dihydrolipoyl dehydrogenase: lpdA2, Q91_1906; 2-oxoglutarate dehydrogenase E2 component (dihydrolipoamide succinyltransferase): Q91_1420.
L-Glutamate <=> L-Glutamyl-tRNA(Glu). tRNA(Glu) + L-Glutamate + ATP <=> L-Glutamyl-tRNA(Glu) + Diphosphate + AMP (R05578, EC 6.1.1.17). Catalysed by glutamyl-tRNA synthetase: gltX (Q91_0957).
L-Glutamyl-tRNA(Glu) <=> (S)-4-Amino-5-oxopentanoate. L-Glutamyl-tRNA(Glu) + NADPH + H+ <=> (S)-4-Amino-5-oxopentanoate + tRNA(Glu) + NADP+ (R04109, EC 1.2.1.70). Catalysed by glutamyl-tRNA reductase: hemA (Q91_1736).
(S)-4-Amino-5-oxopentanoate <=> 5-Aminolevulinate. 5-Aminolevulinate <=> (S)-4-Amino-5-oxopentanoate (R02272, EC 5.4.3.8). Catalysed by glutamate-1-semialdehyde 2,1-aminomutase: Q91_1869, Q91_2188.
5-Aminolevulinate <=> Porphobilinogen. 2 5-Aminolevulinate <=> Porphobilinogen + 2 H2O (R00036, EC 4.2.1.24). Catalysed by porphobilinogen synthase: Q91_2096.
Porphobilinogen <=> Hydroxymethylbilane. 4 Porphobilinogen + H2O <=> Hydroxymethylbilane + 4 Ammonia (R00084, EC 2.5.1.61). Catalysed by hydroxymethylbilane synthase: Q91_2083.
Hydroxymethylbilane <=> Uroporphyrinogen III. Hydroxymethylbilane <=> Uroporphyrinogen III + H2O (R03165, EC 4.2.1.75). Catalysed by uroporphyrinogen-III synthase: Q91_2084.
Uroporphyrinogen III <=> Precorrin 2. 2 S-Adenosyl-L-methionine + Uroporphyrinogen III <=> 2 S-Adenosyl-L-homocysteine + Precorrin 2 (R03194, EC 2.1.1.107). Catalysed by uroporphyrin-III C-methyltransferase / precorrin-2 dehydrogenase / sirohydrochlorin ferrochelatase: Q91_0273.
Precorrin 2 <=> Sirohydrochlorin. Precorrin 2 + NAD+ <=> Sirohydrochlorin + NADH + H+ (R03947, EC 1.3.1.76). Catalysed by uroporphyrin-III C-methyltransferase / precorrin-2 dehydrogenase / sirohydrochlorin ferrochelatase: Q91_0273.
Isocitrate <=> Glyoxylate. Isocitrate <=> Succinate + Glyoxylate (R00479, EC 4.1.3.1). Catalysed by isocitrate/methylisocitrate lyase: icl.
3-Phospho-D-glycerate <=> 3-Phosphonooxypyruvate. 3-Phospho-D-glycerate + NAD+ <=> 3-Phosphonooxypyruvate + NADH + H+ (R01513, EC 1.1.1.95). Catalysed by D-3-phosphoglycerate dehydrogenase / 2-oxoglutarate reductase: Q91_0684.
D-Fructose 6-phosphate <=> D-Fructose 1,6-bisphosphate. Diphosphate + D-Fructose 6-phosphate <=> Orthophosphate + D-Fructose 1,6-bisphosphate (R00764, EC 2.7.1.90). Catalysed by ATP-dependent phosphofructokinase / diphosphate-dependent phosphofructokinase: Q91_2033.
D-Ribose 5-phosphate <=> 5-Phospho-alpha-D-ribose 1-diphosphate. ATP + D-Ribose 5-phosphate <=> AMP + 5-Phospho-alpha-D-ribose 1-diphosphate (R01049, EC 2.7.6.1). Catalysed by ribose-phosphate pyrophosphokinase: Q91_1732.
Glutaconyl-1-CoA <=> Crotonoyl-CoA. Glutaconyl-1-CoA <=> Crotonoyl-CoA + CO2 (R03028, EC 1.3.8.6, 7.2.4.5). Catalysed by carboxybiotin decarboxylase: Q91_0724.
D-Lysine <=> 6-Amino-2-oxohexanoate. D-Lysine + 2-Oxo acid <=> 6-Amino-2-oxohexanoate + D-Amino acid (R02851, EC 2.6.1.21). Catalysed by D-alanine transaminase: Q91_1752.
L-Serine <=> O-Acetyl-L-serine. L-Serine + Acetyl-CoA <=> O-Acetyl-L-serine + CoA (R00586, EC 2.3.1.30). Catalysed by serine O-acetyltransferase: Q91_1261.
Hydrogen sulfide + O-Acetyl-L-serine <=> Acetate + L-Cysteine. O-Acetyl-L-serine + Hydrogen sulfide <=> L-Cysteine + Acetate (R00897, EC 2.5.1.47). Catalysed by cysteine synthase: Q91_1615.
L-Serine <=> 5,10-Methylenetetrahydromethanopterin. L-Serine + 5,6,7,8-Tetrahydromethanopterin <=> 5,10-Methylenetetrahydromethanopterin + Glycine + H2O (R09099, EC 2.1.2.1). Catalysed by glycine hydroxymethyltransferase: glyA.
2-Phospho-D-glycerate <=> 3-Phospho-D-glycerate (R01518, EC 5.4.2.12). Catalysed by 2,3-bisphosphoglycerate-independent phosphoglycerate mutase: pgm (Q91_0036).
alpha-D-Glucose 6-phosphate <=> beta-D-Fructose 6-phosphate (R02740, EC 5.3.1.9). Catalysed by glucose-6-phosphate isomerase: pgi.
Toluate <=> cis-1,2-Dihydroxy-4-methylcyclohexa-3,5-diene-1-carboxylate. Toluate + Oxygen + NADPH + H+ <=> cis-1,2-Dihydroxy-4-methylcyclohexa-3,5-diene-1-carboxylate + NADP+ (R05291, EC 1.14.12.-). Catalysed by benzoate/toluate 1,2-dioxygenase subunit alpha: benA, Q91_0968; benzoate/toluate 1,2-dioxygenase subunit beta: cbeB, Q91_0969, Q91_2192.
cis-1,2-Dihydroxy-4-methylcyclohexa-3,5-diene-1-carboxylate <=> 4-Methylcatechol. cis-1,2-Dihydroxy-4-methylcyclohexa-3,5-diene-1-carboxylate + NADP+ <=> 4-Methylcatechol + CO2 + NADPH + H+ (R05293, EC 1.3.1.67). Catalysed by dihydroxycyclohexadiene carboxylate dehydrogenase: Q91_2245.
4-Hydroxybenzoate <=> Phenol. 4-Hydroxybenzoate <=> Phenol + CO2 (R01238, EC 4.1.1.61). Catalysed by vanillate/4-hydroxybenzoate decarboxylase subunit C: Q91_0492; vanillate/4-hydroxybenzoate decarboxylase subunit D: Q91_0491.
Formate <=> CO2. Formate + NAD+ <=> H+ + CO2 + NADH (R00519, EC 1.17.1.9). Catalysed by formate dehydrogenase major subunit: Q91_1441; formate dehydrogenase beta subunit: Q91_1440.
2,3-Dihydroxybenzoate <=> 3-Carboxy-2-hydroxymuconate semialdehyde. 2,3-Dihydroxybenzoate + Oxygen <=> 3-Carboxy-2-hydroxymuconate semialdehyde (R01507, EC 1.13.11.14). Catalysed by 2,3-dihydroxy-p-cumate/2,3-dihydroxybenzoate 3,4-dioxygenase: Q91_1899.
Benzoate <=> (1R,6S)-1,6-Dihydroxycyclohexa-2,4-diene-1-carboxylate. Benzoate + NADPH + H+ + Oxygen <=> (1R,6S)-1,6-Dihydroxycyclohexa-2,4-diene-1-carboxylate + NADP+ (R05622, EC 1.14.12.10). Catalysed by benzoate/toluate 1,2-dioxygenase subunit alpha: benA, Q91_0968; benzoate/toluate 1,2-dioxygenase subunit beta: cbeB, Q91_0969, Q91_2192.
2,3-Dihydroxytoluene <=> 2-Hydroxy-6-keto-2,4-heptadienoate. 2,3-Dihydroxytoluene + Oxygen <=> 2-Hydroxy-6-keto-2,4-heptadienoate (R04089, EC 1.13.11.2). Catalysed by catechol 2,3-dioxygenase: xylE.
S-(Hydroxymethyl)glutathione <=> S-Formylglutathione. S-(Hydroxymethyl)glutathione + NAD+ <=> S-Formylglutathione + NADH + H+ (R06983, EC 1.1.1.284). Catalysed by S-(hydroxymethyl)glutathione dehydrogenase / alcohol dehydrogenase: adhC (Q91_0456).
Toluene <=> 3-Cresol. Toluene + Oxygen + NADPH + H+ <=> 3-Cresol + NADP+ + H2O (R03562, EC 1.14.13.-). Catalysed by toluene monooxygenase electron transfer component: Q91_2220.
Toluene <=> 4-Cresol. Toluene + NADH + H+ + Oxygen <=> 4-Cresol + NAD+ + H2O (R05666, EC 1.14.13.236). Catalysed by toluene monooxygenase electron transfer component: Q91_2220.
4-Cresol <=> 4-Hydroxybenzaldehyde. 4-Cresol + 4 Oxidized azurin + H2O <=> 4-Hydroxybenzaldehyde + 4 Reduced azurin + 4 H+ (R02675, EC 1.17.9.1). Catalysed by 4-cresol dehydrogenase (hydroxylating) flavoprotein subunit: Q91_0490, Q91_0494.
L-Aspartate 4-semialdehyde <=> (2S,4S)-4-Hydroxy-2,3,4,5-tetrahydrodipicolinate. L-Aspartate 4-semialdehyde + Pyruvate <=> (2S,4S)-4-Hydroxy-2,3,4,5-tetrahydrodipicolinate + H2O (R10147, EC 4.3.3.7). Catalysed by 4-hydroxy-tetrahydrodipicolinate synthase: Q91_0437, Q91_0671.
Ectoine <=> 5-Hydroxyectoine. Ectoine + 2-Oxoglutarate + Oxygen <=> 5-Hydroxyectoine + Succinate + CO2 (R08050, EC 1.14.11.55). Catalysed by ectoine hydroxylase: Q91_0890.
2-Oxohept-3-enedioate <=> 2,4-Dihydroxyhept-2-enedioate. 2-Oxohept-3-enedioate + H2O <=> 2,4-Dihydroxyhept-2-enedioate (R04132, EC 4.2.1.-). Catalysed by 2-oxo-hept-3-ene-1,7-dioate hydratase: Q91_1789.
Pimeloyl-CoA <=> 6-Carboxyhex-2-enoyl-CoA. Pimeloyl-CoA + NAD+ <=> 6-Carboxyhex-2-enoyl-CoA + NADH + H+ (R05311, EC 1.3.1.62). Catalysed by pimeloyl-CoA dehydrogenase large subunit: Q91_1192; pimeloyl-CoA dehydrogenase small subunit: Q91_1191.
3-Hydroxypimeloyl-CoA <=> 3-Oxopimeloyl-CoA. 3-Hydroxypimeloyl-CoA + NAD+ <=> 3-Oxopimeloyl-CoA + NADH + H+ (R05305, EC 1.1.1.35). Catalysed by 3-hydroxyacyl-CoA dehydrogenase: Q91_0696.
3-Oxopimeloyl-CoA <=> Glutaryl-CoA. 3-Oxopimeloyl-CoA + CoA <=> Glutaryl-CoA + Acetyl-CoA (R05586, EC 2.3.1.16). Catalysed by acetyl-CoA acyltransferase: Q91_0697, Q91_1205.
Urea <=> HCO3- + Ammonia. Urea + 2 H2O <=> HCO3- + 2 Ammonia (R13420, EC 3.5.1.5). Catalysed by urease subunit alpha: ureC (Q91_0014); urease subunit beta: ureB (Q91_0013); urease subunit gamma: ureA (Q91_0012).
Ammonia <=> L-Glutamine. ATP + L-Glutamate + Ammonia <=> ADP + Orthophosphate + L-Glutamine (R00253, EC 6.3.1.2). Catalysed by glutamine synthetase: glnA (Q91_0026).
3'-Phosphoadenylyl sulfate <=> Adenylyl sulfate. 3'-Phosphoadenylyl sulfate + H2O <=> Adenylyl sulfate + Orthophosphate (R00508, EC 3.1.3.7). Catalysed by 3'(2'), 5'-bisphosphate nucleotidase: Q91_1987.
O-Succinyl-L-homoserine + Hydrogen sulfide <=> L-Homocysteine + Succinate (R01288, EC 2.5.1.-). Catalysed by O-succinylhomoserine sulfhydrylase: metZ (Q91_1089).
Methanethiol <=> Dimethyl sulfide. S-Adenosyl-L-methionine + Methanethiol <=> S-Adenosyl-L-homocysteine + Dimethyl sulfide (R11546, EC 2.1.1.334). Catalysed by methanethiol S-methyltransferase: Q91_2161.
D-Glucose 1-phosphate <=> UDP-glucose. UTP + D-Glucose 1-phosphate <=> Diphosphate + UDP-glucose (R00289, EC 2.7.7.9). Catalysed by UTP--glucose-1-phosphate uridylyltransferase: galU (Q91_1973).
UDP-glucose <=> UDP-glucuronate. UDP-glucose + H2O + 2 NAD+ <=> UDP-glucuronate + 2 NADH + 2 H+ (R00286, EC 1.1.1.22). Catalysed by UDPglucose 6-dehydrogenase: Q91_2184.
O-Phospho-L-serine <=> L-Serine. O-Phospho-L-serine + H2O <=> L-Serine + Orthophosphate (R00582, EC 3.1.3.3). Catalysed by phosphoserine phosphatase: Q91_0951.
Ethanol <=> Acetaldehyde. Ethanol + NAD+ <=> Acetaldehyde + NADH + H+ (R00754, EC 1.1.1.1). Catalysed by S-(hydroxymethyl)glutathione dehydrogenase / alcohol dehydrogenase: adhC.
D-Fructose 1-phosphate <=> Glycerone phosphate. D-Fructose 1-phosphate <=> Glycerone phosphate + D-Glyceraldehyde (R02568, EC 4.1.2.13). Catalysed by fructose-bisphosphate aldolase, class II: fbaA.
D-Glucose 1-phosphate <=> alpha-D-Glucose 6-phosphate (R00959, EC 5.4.2.2). Catalysed by phosphomannomutase / phosphoglucomutase: Q91_1911.
Butanal <=> Butanoyl-CoA. Butanal + CoA + NAD+ <=> Butanoyl-CoA + NADH + H+ (R01172, EC 1.2.1.10, 1.2.1.87). Catalysed by acetaldehyde/propanal dehydrogenase: nahO, Q91_1490.
Butanoyl-CoA <=> Crotonoyl-CoA. Butanoyl-CoA + NAD+ <=> Crotonoyl-CoA + NADH + H+ (R01171, EC 1.3.1.44). Catalysed by enoyl-[acyl-carrier protein] reductase / trans-2-enoyl-CoA reductase (NAD+): Q91_0539.
L-Homoserine <=> O-Phospho-L-homoserine. ATP + L-Homoserine <=> ADP + O-Phospho-L-homoserine (R01771, EC 2.7.1.39). Catalysed by homoserine kinase type II: Q91_0196.
O-Phospho-L-homoserine <=> L-Threonine. O-Phospho-L-homoserine + H2O <=> L-Threonine + Orthophosphate (R01466, EC 4.2.3.1). Catalysed by threonine synthase: Q91_1044.
L-Homoserine <=> L-Aspartate 4-semialdehyde. L-Homoserine + NAD+ <=> L-Aspartate 4-semialdehyde + NADH + H+ (R01773, EC 1.1.1.3). Catalysed by homoserine dehydrogenase: Q91_1043.
L-Homoserine <=> L-Aspartate 4-semialdehyde. L-Homoserine + NADP+ <=> L-Aspartate 4-semialdehyde + NADPH + H+ (R01775, EC 1.1.1.3). Catalysed by homoserine dehydrogenase: Q91_1043.
L-Homoserine <=> O-Succinyl-L-homoserine. Succinyl-CoA + L-Homoserine <=> CoA + O-Succinyl-L-homoserine (R01777, EC 2.3.1.46). Catalysed by homoserine O-acetyltransferase/O-succinyltransferase: metX (Q91_0043).
2,4-Diketo-3-deoxy-L-fuconate <=> (S)-Lactate. 2,4-Diketo-3-deoxy-L-fuconate + H2O <=> (S)-Lactate + Pyruvate (R10691, EC 3.7.1.26). Catalysed by 2,4-didehydro-3-deoxy-L-rhamnonate hydrolase: Q91_1143.
(4R,7R)-4-Isopropenyl-7-methyl-2-oxo-oxepanone <=> (3R)-6-Hydroxy-3-isopropenyl-heptanoate. (4R,7R)-4-Isopropenyl-7-methyl-2-oxo-oxepanone + H2O <=> (3R)-6-Hydroxy-3-isopropenyl-heptanoate (R06390, EC 3.1.1.83). Catalysed by epsilon-lactone hydrolase: Q91_0997.
epsilon-Caprolactone <=> 6-Hydroxyhexanoic acid. epsilon-Caprolactone + H2O <=> 6-Hydroxyhexanoic acid (R03751, EC 3.1.1.83). Catalysed by epsilon-lactone hydrolase: Q91_0997.
N-Succinyl-LL-2,6-diaminoheptanedioate <=> LL-2,6-Diaminoheptanedioate. N-Succinyl-LL-2,6-diaminoheptanedioate + H2O <=> Succinate + LL-2,6-Diaminoheptanedioate (R02734, EC 3.5.1.18). Catalysed by succinyl-diaminopimelate desuccinylase: dapE (Q91_1386).
LL-2,6-Diaminoheptanedioate <=> meso-2,6-Diaminoheptanedioate (R02735, EC 5.1.1.7). Catalysed by diaminopimelate epimerase: dapF (Q91_2070).
meso-2,6-Diaminoheptanedioate <=> L-Lysine. meso-2,6-Diaminoheptanedioate <=> L-Lysine + CO2 (R00451, EC 4.1.1.20). Catalysed by diaminopimelate decarboxylase: Q91_2071.
4-Hydroxy-3-methoxy-benzaldehyde <=> Vanillate. 4-Hydroxy-3-methoxy-benzaldehyde + NAD+ + H2O <=> Vanillate + NADH + H+ (R05699, EC 1.2.1.67). Catalysed by vanillin dehydrogenase: Q91_0488, Q91_0489.
2-Carboxy-2,5-dihydro-5-oxofuran-2-acetate <=> 2-Oxo-2,3-dihydrofuran-5-acetate. 2-Carboxy-2,5-dihydro-5-oxofuran-2-acetate <=> 2-Oxo-2,3-dihydrofuran-5-acetate + CO2 (R03470, EC 4.1.1.44). Catalysed by 4-carboxymuconolactone decarboxylase: Q91_1316.
Geranoyl-CoA <=> 3-(4-Methylpent-3-en-1-yl)pent-2-enedioyl-CoA. ATP + Geranoyl-CoA + HCO3- <=> ADP + Orthophosphate + 3-(4-Methylpent-3-en-1-yl)pent-2-enedioyl-CoA (R03494, EC 6.4.1.5). Catalysed by geranyl-CoA carboxylase alpha subunit: Q91_1219; geranyl-CoA carboxylase beta subunit: accB1 (Q91_1221).
3-(4-Methylpent-3-en-1-yl)pent-2-enedioyl-CoA <=> 3-Hydroxy-3-(4-methylpent-3-en-1-yl)glutaryl-CoA. 3-Hydroxy-3-(4-methylpent-3-en-1-yl)glutaryl-CoA <=> 3-(4-Methylpent-3-en-1-yl)pent-2-enedioyl-CoA + H2O (R03493, EC 4.2.1.57). Catalysed by isohexenylglutaconyl-CoA hydratase: Q91_1220.
3-Hydroxy-3-(4-methylpent-3-en-1-yl)glutaryl-CoA <=> 7-Methyl-3-oxo-6-octenoyl-CoA. 3-Hydroxy-3-(4-methylpent-3-en-1-yl)glutaryl-CoA <=> 7-Methyl-3-oxo-6-octenoyl-CoA + Acetate (R08090, EC 4.1.3.4). Catalysed by hydroxymethylglutaryl-CoA lyase: Q91_1236.
7-Methyl-3-oxo-6-octenoyl-CoA <=> 5-Methylhex-4-enoyl-CoA + Acetyl-CoA. 7-Methyl-3-oxo-6-octenoyl-CoA + CoA <=> 5-Methylhex-4-enoyl-CoA + Acetyl-CoA (R08091, EC 2.3.1.16). Catalysed by acetyl-CoA acyltransferase: Q91_0697, Q91_1205.
5-Methyl-3-oxo-4-hexenoyl-CoA <=> 3-Methylcrotonyl-CoA. 5-Methyl-3-oxo-4-hexenoyl-CoA + CoA <=> 3-Methylcrotonyl-CoA + Acetyl-CoA (R08095, EC 2.3.1.16). Catalysed by acetyl-CoA acyltransferase: Q91_0697, Q91_1205.
O-Phospho-L-serine <=> 3-Phosphonooxypyruvate. O-Phospho-L-serine + 2-Oxoglutarate <=> 3-Phosphonooxypyruvate + L-Glutamate (R04173, EC 2.6.1.52). Catalysed by phosphoserine aminotransferase: Q91_0683.
2,3,4,5-Tetrahydrodipicolinate <=> (2S,4S)-4-Hydroxy-2,3,4,5-tetrahydrodipicolinate. 2,3,4,5-Tetrahydrodipicolinate + NAD+ + H2O <=> (2S,4S)-4-Hydroxy-2,3,4,5-tetrahydrodipicolinate + NADH + H+ (R04198, EC 1.17.1.8). Catalysed by 4-hydroxy-tetrahydrodipicolinate reductase: Q91_1457.
2,3,4,5-Tetrahydrodipicolinate <=> (2S,4S)-4-Hydroxy-2,3,4,5-tetrahydrodipicolinate. 2,3,4,5-Tetrahydrodipicolinate + NADP+ + H2O <=> (2S,4S)-4-Hydroxy-2,3,4,5-tetrahydrodipicolinate + NADPH + H+ (R04199, EC 1.17.1.8). Catalysed by 4-hydroxy-tetrahydrodipicolinate reductase: Q91_1457.
2,3,4,5-Tetrahydrodipicolinate <=> N-Succinyl-2-L-amino-6-oxoheptanedioate. Succinyl-CoA + 2,3,4,5-Tetrahydrodipicolinate + H2O <=> CoA + N-Succinyl-2-L-amino-6-oxoheptanedioate (R04365, EC 2.3.1.117). Catalysed by 2,3,4,5-tetrahydropyridine-2,6-dicarboxylate N-succinyltransferase: dapD (Q91_1384).
N-Succinyl-LL-2,6-diaminoheptanedioate <=> N-Succinyl-2-L-amino-6-oxoheptanedioate. N-Succinyl-LL-2,6-diaminoheptanedioate + 2-Oxoglutarate <=> N-Succinyl-2-L-amino-6-oxoheptanedioate + L-Glutamate (R04475, EC 2.6.1.17). Catalysed by acetylornithine/N-succinyldiaminopimelate aminotransferase: Q91_0283; N-succinyldiaminopimelate aminotransferase: Q91_1383.
3-Sulfocatechol <=> 2-Hydroxymuconate. 3-Sulfocatechol + Oxygen + H2O <=> 2-Hydroxymuconate + Sulfite (R07795, EC 1.13.11.2). Catalysed by catechol 2,3-dioxygenase: xylE.
Ethanol <=> Acetaldehyde. Ethanol + 2 Ferricytochrome c <=> 2 Ferrocytochrome c + Acetaldehyde + 2 H+ (R05198, EC 1.1.2.8). Catalysed by alcohol dehydrogenase (cytochrome c): exaA (Q91_2236).
2-Chloroethanol <=> Chloroacetaldehyde. 2-Chloroethanol + 2 Ferricytochrome c <=> Chloroacetaldehyde + 2 Ferrocytochrome c + 2 H+ (R05285, EC 1.1.2.8). Catalysed by alcohol dehydrogenase (cytochrome c): exaA.
trans-3-Chloro-2-propene-1-ol <=> trans-3-Chloroallyl aldehyde. trans-3-Chloro-2-propene-1-ol + NAD+ <=> trans-3-Chloroallyl aldehyde + NADH + H+ (R05233, EC 1.1.1.1). Catalysed by S-(hydroxymethyl)glutathione dehydrogenase / alcohol dehydrogenase: adhC.
cis-3-Chloro-2-propene-1-ol <=> cis-3-Chloroallyl aldehyde. cis-3-Chloro-2-propene-1-ol + NAD+ <=> cis-3-Chloroallyl aldehyde + NADH + H+ (R05234, EC 1.1.1.1). Catalysed by S-(hydroxymethyl)glutathione dehydrogenase / alcohol dehydrogenase: adhC.
Fluorene <=> Fluoren-9-ol. Fluorene + Oxygen + NADH + H+ <=> Fluoren-9-ol + NAD+ + H2O (R05422, EC 1.14.12.12). Catalysed by naphthalene 1,2-dioxygenase subunit alpha: Q91_2226.
Fluorene <=> (+)-(3S,4R)-cis-3,4-Dihydroxy-3,4-dihydrofluorene. Fluorene + Oxygen + NADH + H+ <=> (+)-(3S,4R)-cis-3,4-Dihydroxy-3,4-dihydrofluorene + NAD+ (R05423, EC 1.14.12.12). Catalysed by naphthalene 1,2-dioxygenase subunit alpha: Q91_2226.
Ethylbenzene <=> Styrene. Ethylbenzene <=> Styrene + 2 H+ (R05424, EC 1.14.12.12). Catalysed by naphthalene 1,2-dioxygenase subunit alpha: Q91_2226.
3-Vinylcatechol <=> 2-Hydroxy-6-oxoocta-2,4,7-trienoate. 3-Vinylcatechol + Oxygen <=> 2-Hydroxy-6-oxoocta-2,4,7-trienoate (R05404, EC 1.13.11.2). Catalysed by catechol 2,3-dioxygenase: xylE.
2-Hydroxy-6-oxoocta-2,4,7-trienoate <=> 2-Hydroxy-2,4-pentadienoate + Acrylic acid. 2-Hydroxy-6-oxoocta-2,4,7-trienoate + H2O <=> 2-Hydroxy-2,4-pentadienoate + Acrylic acid (R05362, EC 3.7.1.9). Catalysed by 2-hydroxymuconate-semialdehyde hydrolase: Q91_0515, bphD1, Q91_2195.
Ethylbenzene <=> (S)-1-Phenylethanol. Ethylbenzene + Oxygen + NADH + H+ <=> (S)-1-Phenylethanol + NAD+ + H2O (R05425, EC 1.14.12.12). Catalysed by naphthalene 1,2-dioxygenase subunit alpha: Q91_2226.
Acetophenone <=> 2-Hydroxyacetophenone. 2 Acetophenone + Oxygen <=> 2 2-Hydroxyacetophenone (R05427, EC 1.14.12.12). Catalysed by naphthalene 1,2-dioxygenase subunit alpha: Q91_2226.
Benzoylacetyl-CoA <=> Benzoyl-CoA. Benzoylacetyl-CoA + CoA <=> Benzoyl-CoA + Acetyl-CoA (R05506, EC 2.3.1.16). Catalysed by acetyl-CoA acyltransferase: Q91_0697, Q91_1205.
(S)-1-Phenylethanol <=> Acetophenone. (S)-1-Phenylethanol + Oxygen + NADH + H+ <=> Acetophenone + NAD+ + 2 H2O (R05426, EC 1.14.12.12). Catalysed by naphthalene 1,2-dioxygenase subunit alpha: Q91_2226.
Ethylbenzene <=> cis-1,2-Dihydro-3-ethylcatechol. Ethylbenzene + Oxygen + NADH + H+ <=> cis-1,2-Dihydro-3-ethylcatechol + NAD+ (R05440, EC 1.14.12.-). Catalysed by ethylbenzene dioxygenase subunit alpha: etbAa2 (Q91_0763), Q91_0870, Q91_0934, Q91_2174, Q91_2244; ethylbenzene dioxygenase subunit beta: Q91_0762, Q91_0933, hcaF (Q91_0977), Q91_2057, Q91_2173, Q91_2243.
3-Ethylcatechol <=> 2-Hydroxy-6-oxo-octa-2,4-dienoate. 3-Ethylcatechol + Oxygen <=> 2-Hydroxy-6-oxo-octa-2,4-dienoate + H+ (R05416, EC 1.13.11.-). Catalysed by 2,3-dihydroxyethylbenzene 1,2-dioxygenase: Q91_0932.
4-Chlorocatechol <=> 5-Chloro-2-hydroxymuconic semialdehyde. 4-Chlorocatechol + Oxygen <=> 5-Chloro-2-hydroxymuconic semialdehyde (R05406, EC 1.13.11.2). Catalysed by catechol 2,3-dioxygenase: xylE.
(4S,7R)-4-Isopropenyl-7-methyl-2-oxo-oxepanone <=> (3S)-6-Hydroxy-3-isopropenyl-heptanoate. (4S,7R)-4-Isopropenyl-7-methyl-2-oxo-oxepanone + H2O <=> (3S)-6-Hydroxy-3-isopropenyl-heptanoate (R06392, EC 3.1.1.83). Catalysed by epsilon-lactone hydrolase: Q91_0997.
Limonene-1,2-epoxide <=> Limonene-1,2-diol. Limonene-1,2-epoxide + H2O <=> Limonene-1,2-diol (R05784, EC 3.3.2.8). Catalysed by limonene-1,2-epoxide hydrolase: Q91_1791.
1-Methylnaphthalene <=> cis-1,2-Dihydroxy-1,2-dihydro-8-methylnaphthalene. 1-Methylnaphthalene + Oxygen + NADH + H+ <=> cis-1,2-Dihydroxy-1,2-dihydro-8-methylnaphthalene + NAD+ (R06909, EC 1.14.12.12). Catalysed by naphthalene 1,2-dioxygenase subunit alpha: Q91_2226.
1-Hydroxymethylnaphthalene <=> 1-Naphthaldehyde. 1-Hydroxymethylnaphthalene + NAD+ <=> 1-Naphthaldehyde + NADH + H+ (R06917, EC 1.1.1.1). Catalysed by S-(hydroxymethyl)glutathione dehydrogenase / alcohol dehydrogenase: adhC.
(2-Naphthyl)methanol <=> 2-Naphthaldehyde. (2-Naphthyl)methanol + NAD+ <=> 2-Naphthaldehyde + NADH + H+ (R06927, EC 1.1.1.1). Catalysed by S-(hydroxymethyl)glutathione dehydrogenase / alcohol dehydrogenase: adhC.
(2-Naphthyl)methanol <=> cis-1,2-Dihydroxy-1,2-dihydro-7-hydroxymethylnaphthalene. (2-Naphthyl)methanol + Oxygen + NADH + H+ <=> cis-1,2-Dihydroxy-1,2-dihydro-7-hydroxymethylnaphthalene + NAD+ (R06930, EC 1.14.12.12). Catalysed by naphthalene 1,2-dioxygenase subunit alpha: Q91_2226.
2-Methylnaphthalene <=> cis-1,2-Dihydroxy-1,2-dihydro-7-methylnaphthalene. 2-Methylnaphthalene + Oxygen + NADH + H+ <=> cis-1,2-Dihydroxy-1,2-dihydro-7-methylnaphthalene + NAD+ (R06937, EC 1.14.12.12). Catalysed by naphthalene 1,2-dioxygenase subunit alpha: Q91_2226.
Anthracene <=> Anthracene-cis-1,2-dihydrodiol. Anthracene + Oxygen + NADH + H+ <=> Anthracene-cis-1,2-dihydrodiol + NAD+ (R07704, EC 1.14.12.12). Catalysed by naphthalene 1,2-dioxygenase subunit alpha: Q91_2226.
Nitrobenzene <=> Catechol. Nitrobenzene + Oxygen + NADH + H+ <=> Catechol + Nitrite + NAD+ (R07706, EC 1.14.12.23). Catalysed by naphthalene 1,2-dioxygenase subunit alpha: Q91_2226.
Links (R)-(+)-Citronellal and Citronellate. (R)-(+)-Citronellal + NAD+ + H2O <=> Citronellate + NADH + H+ (R08087, EC 1.2.1.-). Catalysed by citronellol/citronellal dehydrogenase: Q91_1202.
Citronellyl-CoA <=> Geranoyl-CoA. Citronellyl-CoA + Acceptor <=> Geranoyl-CoA + Reduced acceptor (R08089, EC 1.3.99.-). Catalysed by citronellyl-CoA dehydrogenase: atuD (Q91_1222).
Links (S)-(-)-Citronellal and Citronellate. (S)-(-)-Citronellal + NAD+ + H2O <=> Citronellate + NADH + H+ (R08096, EC 1.2.1.-). Catalysed by citronellol/citronellal dehydrogenase: Q91_1202.
2-Fluorobenzoate <=> 2-Fluorocyclohexadiene-cis,cis-1,2-diol-1-carboxylate. 2-Fluorobenzoate + NADH + H+ + Oxygen <=> 2-Fluorocyclohexadiene-cis,cis-1,2-diol-1-carboxylate + NAD+ (R08100, EC 1.14.12.10). Catalysed by benzoate/toluate 1,2-dioxygenase subunit alpha: benA, Q91_0968; benzoate/toluate 1,2-dioxygenase subunit beta: cbeB, Q91_0969, Q91_2192.
2-Fluorobenzoate <=> 6-Fluorocyclohexadiene-cis,cis-1,2-diol-1-carboxylate. 2-Fluorobenzoate + NADH + H+ + Oxygen <=> 6-Fluorocyclohexadiene-cis,cis-1,2-diol-1-carboxylate + NAD+ (R08101, EC 1.14.12.10). Catalysed by benzoate/toluate 1,2-dioxygenase subunit alpha: benA, Q91_0968; benzoate/toluate 1,2-dioxygenase subunit beta: cbeB, Q91_0969, Q91_2192.
3-Fluorobenzoate <=> 3-Fluorocyclohexadiene-cis,cis-1,2-diol-1-carboxylate. 3-Fluorobenzoate + NADH + Oxygen + H+ <=> 3-Fluorocyclohexadiene-cis,cis-1,2-diol-1-carboxylate + NAD+ (R08108, EC 1.14.12.10). Catalysed by benzoate/toluate 1,2-dioxygenase subunit alpha: benA, Q91_0968; benzoate/toluate 1,2-dioxygenase subunit beta: cbeB, Q91_0969, Q91_2192.
3-Fluorocyclohexadiene-cis,cis-1,2-diol-1-carboxylate <=> 3-Fluorocatechol. 3-Fluorocyclohexadiene-cis,cis-1,2-diol-1-carboxylate + NAD+ <=> 3-Fluorocatechol + NADH + CO2 + H+ (R08111, EC 1.3.1.25). Catalysed by dihydroxycyclohexadiene carboxylate dehydrogenase: Q91_2245.
3-Fluorobenzoate <=> 5-Fluorocyclohexadiene-cis,cis-1,2-diol-1-carboxylate. 3-Fluorobenzoate + NADH + H+ + Oxygen <=> 5-Fluorocyclohexadiene-cis,cis-1,2-diol-1-carboxylate + NAD+ (R08109, EC 1.14.12.10). Catalysed by benzoate/toluate 1,2-dioxygenase subunit alpha: benA, Q91_0968; benzoate/toluate 1,2-dioxygenase subunit beta: cbeB, Q91_0969, Q91_2192.
5-Fluorocyclohexadiene-cis,cis-1,2-diol-1-carboxylate <=> 4-Fluorocatechol. 5-Fluorocyclohexadiene-cis,cis-1,2-diol-1-carboxylate + NAD+ <=> 4-Fluorocatechol + NADH + CO2 + H+ (R08112, EC 1.3.1.25). Catalysed by dihydroxycyclohexadiene carboxylate dehydrogenase: Q91_2245.
4-Fluorobenzoate <=> 4-Fluorocyclohexadiene-cis,cis-1,2-diol-1-carboxylate. 4-Fluorobenzoate + NADH + H+ + Oxygen <=> 4-Fluorocyclohexadiene-cis,cis-1,2-diol-1-carboxylate + NAD+ (R08110, EC 1.14.12.10). Catalysed by benzoate/toluate 1,2-dioxygenase subunit alpha: benA, Q91_0968; benzoate/toluate 1,2-dioxygenase subunit beta: cbeB, Q91_0969, Q91_2192.
4-Fluorocyclohexadiene-cis,cis-1,2-diol-1-carboxylate <=> 4-Fluorocatechol. 4-Fluorocyclohexadiene-cis,cis-1,2-diol-1-carboxylate + NAD+ <=> 4-Fluorocatechol + NADH + CO2 + H+ (R08113, EC 1.3.1.25). Catalysed by dihydroxycyclohexadiene carboxylate dehydrogenase: Q91_2245.
Benzo[a]pyrene <=> Benzo[a]pyrene-cis-9,10-dihydrodiol. Benzo[a]pyrene + Oxygen + NADH + H+ <=> Benzo[a]pyrene-cis-9,10-dihydrodiol + NAD+ (R09159, EC 1.14.12.12). Catalysed by naphthalene 1,2-dioxygenase subunit alpha: Q91_2226.
2,4-Dinitrotoluene <=> 4-Methyl-5-nitrocatechol. 2,4-Dinitrotoluene + NADH + Oxygen + H+ <=> 4-Methyl-5-nitrocatechol + NAD+ + Nitrite (R09233, EC 1.14.12.24). Catalysed by naphthalene 1,2-dioxygenase subunit alpha: Q91_2226.
(4S)-Limonene-1,2-epoxide <=> (1R,2R,4S)-Limonene-1,2-diol. (4S)-Limonene-1,2-epoxide + H2O <=> (1R,2R,4S)-Limonene-1,2-diol (R09387, EC 3.3.2.8). Catalysed by limonene-1,2-epoxide hydrolase: Q91_1791.
Methanesulfonic acid <=> Sulfite. Methanesulfonic acid + NADH + H+ + Oxygen <=> Formaldehyde + NAD+ + Sulfite + H2O (R09513, EC 1.14.13.111). Catalysed by toluene monooxygenase electron transfer component: Q91_2220.
Links beta-Citronellol and (R)-(+)-Citronellal. beta-Citronellol + NAD+ <=> (R)-(+)-Citronellal + NADH + H+ (R10125, EC 1.1.1.-). Catalysed by citronellol/citronellal dehydrogenase: Q91_1202.
Links (-)-Citronellol and (S)-(-)-Citronellal. (-)-Citronellol + NAD+ <=> (S)-(-)-Citronellal + NADH + H+ (R10126, EC 1.1.1.-). Catalysed by citronellol/citronellal dehydrogenase: Q91_1202.
2,4-Dimethylphenol <=> 4-Hydroxy-3-methylbenzaldehyde. 2,4-Dimethylphenol + 4 Oxidized azurin + H2O <=> 4-Hydroxy-3-methylbenzaldehyde + 4 Reduced azurin + 4 H+ (R11194, EC 1.17.9.1). Catalysed by 4-cresol dehydrogenase (hydroxylating) flavoprotein subunit: Q91_0490, Q91_0494.
3,24-Dioxocholest-4-en-26-oyl-CoA <=> 3-Oxochol-4-en-24-oyl-CoA. 3,24-Dioxocholest-4-en-26-oyl-CoA + CoA <=> 3-Oxochol-4-en-24-oyl-CoA + Propanoyl-CoA (R13467, EC 2.3.1.16). Catalysed by acetyl-CoA acyltransferase: Q91_0697, Q91_1205.
3,22-Dioxochol-4-en-24-oyl-CoA <=> 3-Oxopregnene-20-carboxyl-CoA. 3,22-Dioxochol-4-en-24-oyl-CoA + CoA <=> 3-Oxopregnene-20-carboxyl-CoA + Acetyl-CoA (R13471, EC 2.3.1.16). Catalysed by acetyl-CoA acyltransferase: Q91_0697, Q91_1205.
3-[(3aS,4S,5R,7aS)-5-Hydroxy-7a-methyl-1-oxooctahydro-1H-inden-4-yl]-3-oxopropanoyl-CoA <=> (3aS,4S,5R,7aS)-5-Hydroxy-7a-methyl-1-oxooctahydro-1H-indene-4-carboxyl-CoA + Acetyl-CoA. 3-[(3aS,4S,5R,7aS)-5-Hydroxy-7a-methyl-1-oxooctahydro-1H-inden-4-yl]-3-oxopropanoyl-CoA + CoA <=> (3aS,4S,5R,7aS)-5-Hydroxy-7a-methyl-1-oxooctahydro-1H-indene-4-carboxyl-CoA + Acetyl-CoA (R13479, EC 2.3.1.16). Catalysed by acetyl-CoA acyltransferase: Q91_0697, Q91_1205.
9-Carboxy-6-methyl-3,7-dioxononanoyl-CoA <=> 7-Carboxy-4-methyl-5-oxoheptanoyl-CoA. 9-Carboxy-6-methyl-3,7-dioxononanoyl-CoA + CoA <=> 7-Carboxy-4-methyl-5-oxoheptanoyl-CoA + Acetyl-CoA (R13483, EC 2.3.1.16). Catalysed by acetyl-CoA acyltransferase: Q91_0697, Q91_1205.
4-Nitrobenzoate <=> 4-Hydroxylaminobenzoate. 4-Nitrobenzoate + 2 NADPH + 2 H+ <=> 4-Hydroxylaminobenzoate + 2 NADP+ + H2O (R13557, EC 1.7.1.-). Catalysed by 4-nitrobenzoate reductase: Q91_1198.

## Modules complete in this genome
Ectoine biosynthesis, aspartate => ectoine (M00033)
Catechol meta-cleavage, catechol => acetyl-CoA / 4-methylcatechol => propanoyl-CoA (M00569)
Methylcitrate cycle (M00982)

## Related pathways
Glycolysis / Gluconeogenesis; Citrate cycle (TCA cycle); Pentose phosphate pathway; Fructose and mannose metabolism; Purine metabolism; Glycine, serine and threonine metabolism; Lysine biosynthesis; Lysine degradation; Tyrosine metabolism; Phenylalanine metabolism; Benzoate degradation; Fluorobenzoate degradation; Inositol phosphate metabolism; Pyruvate metabolism; Dioxin degradation; Xylene degradation; Toluene degradation; Polycyclic aromatic hydrocarbon degradation; Chloroalkane and chloroalkene degradation; Naphthalene degradation; Aminobenzoate degradation; Glyoxylate and dicarboxylate metabolism; Ethylbenzene degradation; Styrene degradation; Methane metabolism; Carbon fixation by Calvin cycle; Other carbon fixation pathways; Vitamin B6 metabolism; Nicotinate and nicotinamide metabolism; Limonene degradation; Pinene, camphor and geraniol degradation; Nitrogen metabolism; Sulfur metabolism; Caprolactam degradation
